# Nitrogen metabolism - Enterobacter cloacae ECNIH4
KEGG pathway ecln00910
Organism: Enterobacter cloacae ECNIH4 (Prokaryotes > Bacteria > Enterobacteria > Enterobacter)
Projected from a reference pathway through KEGG orthologs, so not all of it need apply to this organism.
Class: Metabolism > Energy metabolism

Assimilatory nitrate reduction, nitrate => ammonia (module M00531, complete in this genome)
Step 1: Nitrate <=> Nitrite. Nitrite + Acceptor + H2O <=> Nitrate + Reduced acceptor (R00798, EC 1.7.99.-). Catalysed by nitrate reductase / nitrite oxidoreductase, alpha subunit: narZ (ECNIH4_11290), narZ (ECNIH4_10080); nitrate reductase / nitrite oxidoreductase, beta subunit: narH (ECNIH4_11285), narH (ECNIH4_10085); assimilatory nitrate reductase catalytic subunit: ECNIH4_10055; nitrate reductase gamma subunit: narI (ECNIH4_11275), narI (ECNIH4_10095).
Step 2: Nitrite => Ammonia. Ammonia + 3 NAD+ + 2 H2O <=> Nitrite + 3 NADH + 3 H+ (R00787, EC 1.7.1.15, 1.7.1.4). Catalysed by nitrite reductase [NAD(P)H]: ECNIH4_10050; nitrite reductase (NADH) large subunit: ECNIH4_02000; nitrite reductase (NADH) small subunit: nirD (ECNIH4_01995). Alternatively: Ammonia + 3 NADP+ + 2 H2O <=> Nitrite + 3 NADPH + 3 H+ (R00789, EC 1.7.1.4). Catalysed by nitrite reductase [NAD(P)H]: ECNIH4_10050.

Further reactions
- Nitrate => Nitrite. Nitrate + Hydroquinone <=> Nitrite + Quinone + H2O (R09497, EC 1.7.5.1). Catalysed by nitrate reductase / nitrite oxidoreductase, alpha subunit: narZ; nitrate reductase / nitrite oxidoreductase, beta subunit: narH; nitrate reductase gamma subunit: narI.
- Carbamoyl phosphate => Carbamate. ATP + Carbamate <=> ADP + Carbamoyl phosphate (R01395, EC 2.7.2.2). Catalysed by carbamate kinase: ECNIH4_05445, ECNIH4_20280.
- Ammonia => L-Glutamine. ATP + L-Glutamate + Ammonia <=> ADP + Orthophosphate + L-Glutamine (R00253, EC 6.3.1.2). Catalysed by glutamine synthetase: glnA (ECNIH4_22535).
- L-Glutamate <=> Ammonia. L-Glutamate + NADP+ + H2O <=> 2-Oxoglutarate + Ammonia + NADPH + H+ (R00248, EC 1.4.1.13, 1.4.1.4). Catalysed by glutamate dehydrogenase (NADP+): ECNIH4_13700; glutamate synthase (NADPH) large chain: gltB (ECNIH4_02810); glutamate synthase (NADPH) small chain: ECNIH4_02805.
- L-Glutamine => L-Glutamate. 2 L-Glutamate + NADP+ <=> L-Glutamine + 2-Oxoglutarate + NADPH + H+ (R00114, EC 1.4.1.13). Catalysed by glutamate synthase (NADPH) large chain: gltB; glutamate synthase (NADPH) small chain: ECNIH4_02805.
- CO2 => HCO3-. HCO3- + H+ <=> CO2 + H2O (R10092, EC 4.2.1.1). Catalysed by carbonic anhydrase: ECNIH4_18920, ECNIH4_13180; carbonic anhydrase: ECNIH4_02575.
- Hydroxylamine => Ammonia. Ammonia + NAD+ + H2O <=> Hydroxylamine + NADH + H+ (R00143, EC 1.7.99.1). Catalysed by hydroxylamine reductase: ECNIH4_15210.

Other genes on the map
- ECNIH4_11295: nitrate/nitrite transporter NarK [K02575]
- ECNIH4_10075: nitrate/nitrite transporter NarK [K02575]
- ECNIH4_10035: NrtA [K15576]
- ECNIH4_10040: nitrate ABC transporter permease [K15577]
- ECNIH4_10045: nitrate ABC transporter ATP-binding protein [K15578; EC 7.3.2.4]

Modules complete in this genome
- Assimilatory nitrate reduction, nitrate => ammonia (M00531)
- Dissimilatory nitrate reduction, nitrate => ammonia (M00530)
